566551.12 (emmamglass/ProbioticsAndWomensHealth): Fatty Acid Degradation
Organism: Cedecea davisae DSM 4568
10 reactions and 19 genes.
The model file names no subsystems; reactions are grouped by the subsystem or pathway that their identifiers have in BiGG, VMH, KEGG or MetaCyc, so a group may be only a fragment of its pathway.
The model names genes by KEGG entries, such as buf:D8682_03365. These are probably homologs, not this organism's own genes.

1. primary_alcohol:NAD+ oxidoreductase, EC 1.1.1.1, 1.1.1.71
   1-Alcohol + NAD <=> NADH + H+ + RCHO  (cytosol)
   Genes: buf:D8682_03365 or ene:ENT_01630 or hya:HY04AAS1_1631 or bul:BW21_1944 or cnt:JT31_16575 or cnt:JT31_22905 or reh:H16_B1699

2. Aldehyde:NAD+ oxidoreductase, EC 1.2.1.3, 1.2.1.5
   H2O + NAD + RCHO <=> Fatty acid + NADH + 2 H+  (cytosol)
   Genes: cem:LH23_16295

3. Butanoyl-CoA:oxygen 2-oxidoreductase, EC 1.3.3.6, 1.3.8.1, 1.3.99.-
   Butyryl-CoA + FAD <=> Crotonyl-CoA + FADH2  (cytosol)
   Genes: kmi:VW41_04125 or bts:Btus_1728 or src:M271_48980 or fnu:FN1424

4. Probable Enoyl-Coa Hydratase/Isomerase, EC 4.2.1.-, 4.2.1.17, 4.2.1.55
   Crotonyl-CoA + H2O <=> (S)-3-Hydroxybutyryl-CoA  (cytosol)
   Genes: clap:NCTC11466_02006 or pset:THL1_3536 or cnt:JT31_19200 or cnt:JT31_00490 or sthr:BXT84_12400 or cem:LH23_06285 or dex:HWD60_13890

5. (S)-3-Hydroxybutanoyl-CoA 3-epimerase, EC 5.1.2.3
   (S)-3-Hydroxybutyryl-CoA <=> (R)-3-Hydroxybutanoyl-CoA  (cytosol)
   Genes: cnt:JT31_19200 or cem:LH23_06285

6. Long-Chain-3-Hydroxyacyl-Coa Dehydrogenase, EC 1.1.1.211, 1.1.1.35
   NAD + (S)-3-Hydroxybutyryl-CoA <=> NADH + H+ + Acetoacetyl-CoA  (cytosol)
   Genes: cnt:JT31_19200 or cem:LH23_06285

7. Lauroyl-CoA:(acceptor) 2,3-oxidoreductase, EC 1.3.3.6, 1.3.99.-, 1.3.99.13
   FADH2 + (2E)-Dodecenoyl-CoA => Lauroyl-CoA + FAD  (cytosol)
   Genes: kmi:VW41_04125 or bts:Btus_1728 or src:M271_48980

8. Octanoyl-CoA:oxygen 2-oxidoreductase, EC 1.3.3.6, 1.3.99.-, 1.3.99.13
   FADH2 + (2E)-Octenoyl-CoA => Octanoyl-CoA + FAD  (cytosol)
   Genes: kmi:VW41_04125 or bts:Btus_1728 or src:M271_48980

9. Decanoyl-CoA:(acceptor) 2,3-oxidoreductase, EC 1.3.3.6, 1.3.99.-, 1.3.99.13
   FADH2 + (2E)-Decenoyl-CoA => Decanoyl-CoA + FAD  (cytosol)
   Genes: kmi:VW41_04125 or bts:Btus_1728 or src:M271_48980

10. cis,cis-3,6-Dodecadienoyl-CoA delta3-cis-delta2-trans-isomerase, EC 5.3.3.8
   cis,cis-3,6-Dodecadienoyl-CoA <=> trans,cis-Lauro-2,6-dienoyl-CoA  (cytosol)
   Genes: cem:LH23_06285

Genes: buf:D8682_03365, ene:ENT_01630, hya:HY04AAS1_1631, bul:BW21_1944, cnt:JT31_16575, cnt:JT31_22905, reh:H16_B1699, clap:NCTC11466_02006, pset:THL1_3536, cnt:JT31_19200, cnt:JT31_00490, sthr:BXT84_12400, cem:LH23_06285, dex:HWD60_13890, kmi:VW41_04125, bts:Btus_1728, src:M271_48980, fnu:FN1424, cem:LH23_16295